Aminobenzoate degradation in Rhodobacter capsulatus (strain ATCC BAA-309 / NBRC 16581 / SB1003)
Subsystem of Path2Models BMID000000141391, a genome-scale metabolic model of Rhodobacter capsulatus (strain ATCC BAA-309 / NBRC 16581 / SB1003). It holds 7 reactions and 7 genes.
The model assigns no subsystems; reactions are grouped by the KEGG pathway of their KEGG reaction, so a group may be only a fragment of its pathway. Arrows are two-way because the pipeline did not curate directions.

1. (S)-3-Hydroxybutanoyl-CoA hydro-lyase, EC 4.2.1.-, 4.2.1.116, 4.2.1.17, 4.2.1.55
   H2O + crotonoyl-CoA(4-) <-> (S)-3-hydroxybutanoyl-CoA(4-)  (intracellular)
   Genes: RCAP_RS02630 [RCAP_rcc00520] or RCAP_RS17490 [RCAP_rcc03533] or MetaCyc_GJIY_51_MONOMER or MetaCyc_GJIY_873_MONOMER or MetaCyc_GJIY_3148_MONOMER

2. 4-Nitrophenyl phosphate phosphohydrolase, EC 3.1.3.1, 3.1.3.2, 3.1.3.41
   H2O + 4-nitrophenyl phosphate <-> H(+) + 4-nitrophenolate + phosphate  (intracellular)
   Genes: RCAP_RS00685 [RCAP_rcc00136]

3. Anthranilate,NADH:oxygen oxidoreductase (1,2-hydroxylating, deaminating, decarboxylating), EC 1.14.12.1
   3 H(+) + NADH(2-) + anthranilate + dioxygen <-> CO(2) + NH4(+) + catechol + NAD(+)  (intracellular)
   Genes: RCAP_RS16880 [RCAP_rcc03412]

4. Anthranilate,NADPH:oxygen oxidoreductase (1,2-hydroxylating, deaminating, decarboxylating), EC 1.14.12.1
   3 H(+) + anthranilate + dioxygen + NADPH <-> CO(2) + NH4(+) + catechol + NADP(+)  (intracellular)
   Genes: RCAP_RS16880 [RCAP_rcc03412]

5. 4-Hydroxybenzaldehyde:NADP+ oxidoreductase, EC 1.2.1.-, 1.2.1.64, 1.2.1.7
   H2O + NADP(+) + 4-hydroxybenzaldehyde <-> 2 H(+) + 4-hydroxybenzoate + NADPH  (intracellular)

6. 4-Hydroxybenzoate:CoA ligase (AMP-forming), EC 6.2.1.27
   diphosphate(3-) + AMP + 4-hydroxybenzoyl-CoA(4-) <-> CoA + 4-hydroxybenzoate + ATP  (intracellular)

7. benzoyl-CoA:acceptor oxidoreductase, EC 1.3.7.9
   2 H(+) + reduced ferredoxin + 4-hydroxybenzoyl-CoA(4-) <-> oxidized ferredoxin + H2O + benzoyl-CoA  (intracellular)